Pathway: Biosynthesis of amino acids - Streptomyces scabiei
KEGG pathway scb01230
Organism: Streptomyces scabiei (Prokaryotes > Bacteria > Actinomycetota > Streptomyces)
Projected from a reference pathway through KEGG orthologs, so not all of it need apply to this organism.
Class: Pathway map

Valine/isoleucine biosynthesis, pyruvate => valine / 2-oxobutanoate => isoleucine (module M00019, complete in this genome):
(1) Pyruvate => (S)-2-Acetolactate. (S)-2-Acetolactate + CO2 <=> 2 Pyruvate (R00226, EC 2.2.1.6). Catalysed by acetolactate synthase I/II/III large subunit: SCAB_27081, SCAB_58111, SCAB_89071; acetolactate synthase I/III small subunit: ilvN (SCAB_27071).
(2) (S)-2-Acetolactate <=> 3-Hydroxy-3-methyl-2-oxobutanoic acid (R05071, EC 1.1.1.86). Catalysed by ketol-acid reductoisomerase: ilvC (SCAB_27061).
(3) 3-Hydroxy-3-methyl-2-oxobutanoic acid => (R)-2,3-Dihydroxy-3-methylbutanoate. (R)-2,3-Dihydroxy-3-methylbutanoate + NADP+ <=> 3-Hydroxy-3-methyl-2-oxobutanoic acid + NADPH + H+ (R04440, EC 1.1.1.86). Catalysed by ketol-acid reductoisomerase: ilvC.
* Alternative to steps 2-3: (S)-2-Acetolactate => (R)-2,3-Dihydroxy-3-methylbutanoate. (R)-2,3-Dihydroxy-3-methylbutanoate + NADP+ <=> (S)-2-Acetolactate + NADPH + H+ (R04439, EC 1.1.1.86). Catalysed by ketol-acid reductoisomerase: ilvC.
(4) (R)-2,3-Dihydroxy-3-methylbutanoate => 3-Methyl-2-oxobutanoic acid. (R)-2,3-Dihydroxy-3-methylbutanoate <=> 3-Methyl-2-oxobutanoic acid + H2O (R04441, EC 4.2.1.9). Catalysed by dihydroxy-acid dehydratase: ilvD (SCAB_39291).
(5) 3-Methyl-2-oxobutanoic acid <=> L-Valine. L-Valine + 2-Oxoglutarate <=> 3-Methyl-2-oxobutanoic acid + L-Glutamate (R01214, EC 2.6.1.42). Catalysed by branched-chain amino acid aminotransferase: SCAB_26941, SCAB_74561.
(6) New starting compound: 2-Oxobutanoate => (S)-2-Aceto-2-hydroxybutanoate. Pyruvate + 2-Oxobutanoate <=> (S)-2-Aceto-2-hydroxybutanoate + CO2 (R08648, EC 2.2.1.6). Catalysed by acetolactate synthase I/II/III large subunit: SCAB_27081, SCAB_58111, SCAB_89071; acetolactate synthase I/III small subunit: ilvN.
(7) (S)-2-Aceto-2-hydroxybutanoate <=> (R)-3-Hydroxy-3-methyl-2-oxopentanoate (R05069, EC 1.1.1.86). Catalysed by ketol-acid reductoisomerase: ilvC.
(8) (R)-3-Hydroxy-3-methyl-2-oxopentanoate => (R)-2,3-Dihydroxy-3-methylpentanoate. (R)-2,3-Dihydroxy-3-methylpentanoate + NADP+ <=> (R)-3-Hydroxy-3-methyl-2-oxopentanoate + NADPH + H+ (R05068, EC 1.1.1.86). Catalysed by ketol-acid reductoisomerase: ilvC.
(9) (R)-2,3-Dihydroxy-3-methylpentanoate => (S)-3-Methyl-2-oxopentanoic acid. (R)-2,3-Dihydroxy-3-methylpentanoate <=> (S)-3-Methyl-2-oxopentanoic acid + H2O (R05070, EC 4.2.1.9). Catalysed by dihydroxy-acid dehydratase: ilvD.
(10) (S)-3-Methyl-2-oxopentanoic acid <=> L-Isoleucine. L-Isoleucine + 2-Oxoglutarate <=> (S)-3-Methyl-2-oxopentanoic acid + L-Glutamate (R02199, EC 2.6.1.42). Catalysed by branched-chain amino acid aminotransferase: SCAB_26941, SCAB_74561.

Lysine biosynthesis, succinyl-DAP pathway, aspartate => lysine (module M00016, complete in this genome):
(1) L-Aspartate => 4-Phospho-L-aspartate. ATP + L-Aspartate <=> ADP + 4-Phospho-L-aspartate (R00480, EC 2.7.2.4). Catalysed by aspartate kinase: lysC (SCAB_41651).
(2) 4-Phospho-L-aspartate => L-Aspartate 4-semialdehyde. L-Aspartate 4-semialdehyde + Orthophosphate + NADP+ <=> 4-Phospho-L-aspartate + NADPH + H+ (R02291, EC 1.2.1.11). Catalysed by aspartate-semialdehyde dehydrogenase: asd1 (SCAB_41641), asd1 (SCAB_59621).
(3) L-Aspartate 4-semialdehyde => (2S,4S)-4-Hydroxy-2,3,4,5-tetrahydrodipicolinate. L-Aspartate 4-semialdehyde + Pyruvate <=> (2S,4S)-4-Hydroxy-2,3,4,5-tetrahydrodipicolinate + H2O (R10147, EC 4.3.3.7). Catalysed by 4-hydroxy-tetrahydrodipicolinate synthase: dapA1 (SCAB_25191), SCAB_61871, dapA2 (SCAB_70181), SCAB_70441, SCAB_89361.
(4) (2S,4S)-4-Hydroxy-2,3,4,5-tetrahydrodipicolinate => 2,3,4,5-Tetrahydrodipicolinate. 2,3,4,5-Tetrahydrodipicolinate + NAD+ + H2O <=> (2S,4S)-4-Hydroxy-2,3,4,5-tetrahydrodipicolinate + NADH + H+ (R04198, EC 1.17.1.8). Catalysed by 4-hydroxy-tetrahydrodipicolinate reductase: dapB (SCAB_25231). Alternatively: 2,3,4,5-Tetrahydrodipicolinate + NADP+ + H2O <=> (2S,4S)-4-Hydroxy-2,3,4,5-tetrahydrodipicolinate + NADPH + H+ (R04199, EC 1.17.1.8). Catalysed by 4-hydroxy-tetrahydrodipicolinate reductase: dapB.
(5) 2,3,4,5-Tetrahydrodipicolinate => N-Succinyl-2-L-amino-6-oxoheptanedioate. Succinyl-CoA + 2,3,4,5-Tetrahydrodipicolinate + H2O <=> CoA + N-Succinyl-2-L-amino-6-oxoheptanedioate (R04365, EC 2.3.1.117). Catalysed by 2,3,4,5-tetrahydropyridine-2,6-dicarboxylate N-succinyltransferase: SCAB_70141.
(6) N-Succinyl-2-L-amino-6-oxoheptanedioate => N-Succinyl-LL-2,6-diaminoheptanedioate. N-Succinyl-LL-2,6-diaminoheptanedioate + 2-Oxoglutarate <=> N-Succinyl-2-L-amino-6-oxoheptanedioate + L-Glutamate (R04475, EC 2.6.1.17). Catalysed by acetylornithine/N-succinyldiaminopimelate aminotransferase: argD (SCAB_74231); N-succinyldiaminopimelate aminotransferase: SCAB_42271.
(7) N-Succinyl-LL-2,6-diaminoheptanedioate => LL-2,6-Diaminoheptanedioate. N-Succinyl-LL-2,6-diaminoheptanedioate + H2O <=> Succinate + LL-2,6-Diaminoheptanedioate (R02734, EC 3.5.1.18). Catalysed by succinyl-diaminopimelate desuccinylase: dapE (SCAB_31231).
(8) LL-2,6-Diaminoheptanedioate <=> meso-2,6-Diaminoheptanedioate (R02735, EC 5.1.1.7). Catalysed by diaminopimelate epimerase: dapF (SCAB_24751).
(9) meso-2,6-Diaminoheptanedioate => L-Lysine. meso-2,6-Diaminoheptanedioate <=> L-Lysine + CO2 (R00451, EC 4.1.1.20). Catalysed by diaminopimelate decarboxylase: lysA (SCAB_28971), SCAB_40561, SCAB_5291, SCAB_54691, SCAB_84521, SCAB_86111.

Histidine biosynthesis, PRPP => histidine (module M00026, complete in this genome):
(1) 5-Phospho-alpha-D-ribose 1-diphosphate => 1-(5-Phospho-D-ribosyl)-ATP. 1-(5-Phospho-D-ribosyl)-ATP + Diphosphate <=> ATP + 5-Phospho-alpha-D-ribose 1-diphosphate (R01071, EC 2.4.2.17). Catalysed by ATP phosphoribosyltransferase: hisG (SCAB_75651).
(2) 1-(5-Phospho-D-ribosyl)-ATP => Phosphoribosyl-AMP. 1-(5-Phospho-D-ribosyl)-ATP + H2O <=> Phosphoribosyl-AMP + Diphosphate (R04035, EC 3.6.1.31). Catalysed by phosphoribosyl-ATP pyrophosphohydrolase: hisE (SCAB_75641).
(3) Phosphoribosyl-AMP => 5-(5-Phospho-D-ribosylaminoformimino)-1-(5-phosphoribosyl)-imidazole-4-carboxamide. Phosphoribosyl-AMP + H2O <=> 5-(5-Phospho-D-ribosylaminoformimino)-1-(5-phosphoribosyl)-imidazole-4-carboxamide (R04037, EC 3.5.4.19). Catalysed by phosphoribosyl-AMP cyclohydrolase: hisI (SCAB_68441).
(4) 5-(5-Phospho-D-ribosylaminoformimino)-1-(5-phosphoribosyl)-imidazole-4-carboxamide <=> N-(5'-Phospho-D-1'-ribulosylformimino)-5-amino-1-(5''-phospho-D-ribosyl)-4-imidazolecarboxamide (R04640, EC 5.3.1.16). Catalysed by phosphoribosyl isomerase A: priA (SCAB_68401).
(5) N-(5'-Phospho-D-1'-ribulosylformimino)-5-amino-1-(5''-phospho-D-ribosyl)-4-imidazolecarboxamide => D-erythro-1-(Imidazol-4-yl)glycerol 3-phosphate. N-(5'-Phospho-D-1'-ribulosylformimino)-5-amino-1-(5''-phospho-D-ribosyl)-4-imidazolecarboxamide + L-Glutamine <=> D-erythro-1-(Imidazol-4-yl)glycerol 3-phosphate + 1-(5'-Phosphoribosyl)-5-amino-4-imidazolecarboxamide + L-Glutamate (R04558, EC 4.3.2.10). Catalysed by imidazole glycerol-phosphate synthase subunit HisF: hisF (SCAB_68421); imidazole glycerol-phosphate synthase subunit HisH: hisH (SCAB_68391).
(6) D-erythro-1-(Imidazol-4-yl)glycerol 3-phosphate => 3-(Imidazol-4-yl)-2-oxopropyl phosphate. D-erythro-1-(Imidazol-4-yl)glycerol 3-phosphate <=> 3-(Imidazol-4-yl)-2-oxopropyl phosphate + H2O (R03457, EC 4.2.1.19). Catalysed by imidazoleglycerol-phosphate dehydratase: hisB (SCAB_68371).
(7) 3-(Imidazol-4-yl)-2-oxopropyl phosphate => L-Histidinol phosphate. L-Histidinol phosphate + 2-Oxoglutarate <=> 3-(Imidazol-4-yl)-2-oxopropyl phosphate + L-Glutamate (R03243, EC 2.6.1.9). Catalysed by histidinol-phosphate aminotransferase: SCAB_46391, hisC (SCAB_68361), SCAB_70801, hisC2 (SCAB_87711).
(8) L-Histidinol phosphate => L-Histidinol. L-Histidinol phosphate + H2O <=> L-Histidinol + Orthophosphate (R03013, EC 3.1.3.15). Catalysed by histidinol-phosphatase: SCAB_30461.
(9) L-Histidinol => L-Histidinal. L-Histidinol + NAD+ <=> L-Histidinal + NADH + H+ (R03012, EC 1.1.1.23). Catalysed by histidinol dehydrogenase: hisD (SCAB_68351).
(10) L-Histidinal => L-Histidine. L-Histidinal + H2O + NAD+ <=> L-Histidine + NADH + H+ (R01163, EC 1.1.1.23). Catalysed by histidinol dehydrogenase: hisD.

Ornithine biosynthesis, glutamate => ornithine (module M00028, complete in this genome):
(1) L-Glutamate => N-Acetyl-L-glutamate. Acetyl-CoA + L-Glutamate <=> CoA + N-Acetyl-L-glutamate (R00259, EC 2.3.1.1). Catalysed by amino-acid N-acetyltransferase: SCAB_39521; glutamate N-acetyltransferase / amino-acid N-acetyltransferase: argJ (SCAB_74211); N-acetylglutamate synthase: SCAB_31281.
(2) N-Acetyl-L-glutamate => N-Acetyl-L-glutamate 5-phosphate. ATP + N-Acetyl-L-glutamate <=> ADP + N-Acetyl-L-glutamate 5-phosphate (R02649, EC 2.7.2.8). Catalysed by acetylglutamate kinase: argB (SCAB_74221).
(3) N-Acetyl-L-glutamate 5-phosphate => N-Acetyl-L-glutamate 5-semialdehyde. N-Acetyl-L-glutamate 5-semialdehyde + Orthophosphate + NADP+ <=> N-Acetyl-L-glutamate 5-phosphate + NADPH + H+ (R03443, EC 1.2.1.38). Catalysed by N-acetyl-gamma-glutamyl-phosphate reductase: argC (SCAB_74201).
(4) N-Acetyl-L-glutamate 5-semialdehyde => N-Acetylornithine. N-Acetylornithine + 2-Oxoglutarate <=> N-Acetyl-L-glutamate 5-semialdehyde + L-Glutamate (R02283, EC 2.6.1.11). Catalysed by acetylornithine/N-succinyldiaminopimelate aminotransferase: argD.
(5) N-Acetylornithine => L-Ornithine. N-Acetylornithine + H2O <=> Acetate + L-Ornithine (R00669, EC 3.5.1.16). Catalysed by acetylornithine deacetylase: SCAB_3091. Alternatively: N-Acetylornithine + L-Glutamate <=> L-Ornithine + N-Acetyl-L-glutamate (R02282, EC 2.3.1.35). Catalysed by glutamate N-acetyltransferase / amino-acid N-acetyltransferase: argJ.

Glycolysis, core module involving three-carbon compounds (module M00002, complete in this genome):
(1) Glycerone phosphate <=> D-Glyceraldehyde 3-phosphate. D-Glyceraldehyde 3-phosphate <=> Glycerone phosphate (R01015, EC 5.3.1.1). Catalysed by triosephosphate isomerase (TIM): tpiA (SCAB_69721).
(2) D-Glyceraldehyde 3-phosphate <=> 3-Phospho-D-glyceroyl phosphate. D-Glyceraldehyde 3-phosphate + Orthophosphate + NAD+ <=> 3-Phospho-D-glyceroyl phosphate + NADH + H+ (R01061, EC 1.2.1.12). Catalysed by glyceraldehyde 3-phosphate dehydrogenase (phosphorylating): SCAB_10521, gap (SCAB_4751), gap (SCAB_69701), SCAB_83281.
(3) 3-Phospho-D-glyceroyl phosphate <=> 3-Phospho-D-glycerate. ATP + 3-Phospho-D-glycerate <=> ADP + 3-Phospho-D-glyceroyl phosphate (R01512, EC 2.7.2.3). Catalysed by phosphoglycerate kinase: pgk (SCAB_69711).
(4) 3-Phospho-D-glycerate <=> 2-Phospho-D-glycerate. 2-Phospho-D-glycerate <=> 3-Phospho-D-glycerate (R01518, EC 5.4.2.11). Catalysed by 2,3-bisphosphoglycerate-dependent phosphoglycerate mutase: gpmA (SCAB_49941); 2,3-bisphosphoglycerate-dependent phosphoglycerate mutase: SCAB_53341.
(5) 2-Phospho-D-glycerate <=> Phosphoenolpyruvate. 2-Phospho-D-glycerate <=> Phosphoenolpyruvate + H2O (R00658, EC 4.2.1.11). Catalysed by enolase 1/2/3: eno (SCAB_54441).
(6) Phosphoenolpyruvate => Pyruvate. ATP + Pyruvate <=> ADP + Phosphoenolpyruvate (R00200, EC 2.7.1.40). Catalysed by pyruvate kinase: pyk2 (SCAB_28241), pyk1 (SCAB_68861).

Threonine biosynthesis, aspartate => homoserine => threonine (module M00018, complete in this genome):
(1) L-Aspartate => 4-Phospho-L-aspartate. Reaction R00480 (lysC), as in step 1 of module M00016.
(2) 4-Phospho-L-aspartate => L-Aspartate 4-semialdehyde. Reaction R02291 (asd1), as in step 2 of module M00016.
(3) L-Aspartate 4-semialdehyde => L-Homoserine. L-Homoserine + NAD+ <=> L-Aspartate 4-semialdehyde + NADH + H+ (R01773, EC 1.1.1.3). Catalysed by homoserine dehydrogenase: thrA (SCAB_28961), SCAB_3841. Alternatively: L-Homoserine + NADP+ <=> L-Aspartate 4-semialdehyde + NADPH + H+ (R01775, EC 1.1.1.3). Catalysed by homoserine dehydrogenase: thrA, SCAB_3841.
(4) L-Homoserine => O-Phospho-L-homoserine. ATP + L-Homoserine <=> ADP + O-Phospho-L-homoserine (R01771, EC 2.7.1.39). Catalysed by homoserine kinase: thrB (SCAB_28941).
(5) O-Phospho-L-homoserine => L-Threonine. O-Phospho-L-homoserine + H2O <=> L-Threonine + Orthophosphate (R01466, EC 4.2.3.1). Catalysed by threonine synthase: thrC (SCAB_28951), SCAB_31711, SCAB_50401.

Pentose phosphate pathway, non-oxidative phase, fructose-6P => ribose-5P (module M00007, complete in this genome):
(1) D-Fructose 6-phosphate + D-Glyceraldehyde 3-phosphate <=> D-Erythrose 4-phosphate + D-Xylulose 5-phosphate (R01067, EC 2.2.1.1). Catalysed by transketolase: tktA2 (SCAB_17411), tktA (SCAB_69921).
(2) D-Erythrose 4-phosphate + D-Fructose 6-phosphate <=> Sedoheptulose 7-phosphate + D-Glyceraldehyde 3-phosphate. Sedoheptulose 7-phosphate + D-Glyceraldehyde 3-phosphate <=> D-Erythrose 4-phosphate + D-Fructose 6-phosphate (R08575, EC 2.2.1.2). Catalysed by transaldolase: SCAB_15721, tal2 (SCAB_69911).
(3) Sedoheptulose 7-phosphate + D-Glyceraldehyde 3-phosphate <=> D-Ribose 5-phosphate + D-Xylulose 5-phosphate (R01641, EC 2.2.1.1). Catalysed by transketolase: tktA2, tktA.
(4) D-Xylulose 5-phosphate <=> D-Ribulose 5-phosphate. D-Ribulose 5-phosphate <=> D-Xylulose 5-phosphate (R01529, EC 5.1.3.1). Catalysed by ribulose-phosphate 3-epimerase: rpe (SCAB_75371).
(5) D-Ribulose 5-phosphate <=> D-Ribose 5-phosphate. D-Ribose 5-phosphate <=> D-Ribulose 5-phosphate (R01056, EC 5.3.1.6). Catalysed by ribose 5-phosphate isomerase B: SCAB_59851, SCAB_85391.

Serine biosynthesis, glycerate-3P => serine (module M00020, complete in this genome):
(1) 3-Phospho-D-glycerate <=> 3-Phosphonooxypyruvate. 3-Phospho-D-glycerate + NAD+ <=> 3-Phosphonooxypyruvate + NADH + H+ (R01513, EC 1.1.1.95). Catalysed by D-3-phosphoglycerate dehydrogenase / 2-oxoglutarate reductase: serA (SCAB_27051).
(2) 3-Phosphonooxypyruvate <=> O-Phospho-L-serine. O-Phospho-L-serine + 2-Oxoglutarate <=> 3-Phosphonooxypyruvate + L-Glutamate (R04173, EC 2.6.1.52). Catalysed by phosphoserine aminotransferase: SCAB_51101.
(3) O-Phospho-L-serine => L-Serine. O-Phospho-L-serine + H2O <=> L-Serine + Orthophosphate (R00582, EC 3.1.3.3). Catalysed by phosphoserine phosphatase: SCAB_71401.

Citrate cycle, first carbon oxidation, oxaloacetate => 2-oxoglutarate (module M00010, complete in this genome):
(1) Oxaloacetate + Acetyl-CoA => Citrate. Citrate + CoA <=> Acetyl-CoA + H2O + Oxaloacetate (R00351, EC 2.3.3.1). Catalysed by citrate synthase: SCAB_51341, citA (SCAB_58791).
(2) Citrate => Isocitrate. Citrate <=> cis-Aconitate + H2O (R01325, EC 4.2.1.3). Catalysed by aconitate hydratase: sacA (SCAB_21101). Then: Isocitrate <=> cis-Aconitate + H2O (R01900, EC 4.2.1.3). Catalysed by aconitate hydratase: sacA. Alternatively: Citrate <=> Isocitrate (R01324, EC 4.2.1.3). Catalysed by aconitate hydratase: sacA.
(3) Isocitrate => 2-Oxoglutarate. Isocitrate + NADP+ <=> Oxalosuccinate + NADPH + H+ (R01899, EC 1.1.1.42). Catalysed by isocitrate dehydrogenase: idh (SCAB_12211). Then: Oxalosuccinate <=> 2-Oxoglutarate + CO2 (R00268, EC 1.1.1.42). Catalysed by isocitrate dehydrogenase: idh. Alternatively: Isocitrate + NADP+ <=> 2-Oxoglutarate + CO2 + NADPH + H+ (R00267, EC 1.1.1.42). Catalysed by isocitrate dehydrogenase: idh.

Proline biosynthesis, glutamate => proline (module M00015, complete in this genome):
(1) L-Glutamate => L-Glutamyl 5-phosphate. ATP + L-Glutamate <=> ADP + L-Glutamyl 5-phosphate (R00239, EC 2.7.2.11). Catalysed by glutamate 5-kinase: proB (SCAB_60201).
(2) L-Glutamyl 5-phosphate => L-Glutamate 5-semialdehyde. L-Glutamate 5-semialdehyde + Orthophosphate + NADP+ <=> L-Glutamyl 5-phosphate + NADPH + H+ (R03313, EC 1.2.1.41). Catalysed by glutamate-5-semialdehyde dehydrogenase: proA (SCAB_60221).
(3) L-Glutamate 5-semialdehyde => (S)-1-Pyrroline-5-carboxylate. L-Glutamate 5-semialdehyde <=> (S)-1-Pyrroline-5-carboxylate + H2O (R03314). Non-enzymatic.
(4) (S)-1-Pyrroline-5-carboxylate => L-Proline. L-Proline + NADP+ <=> (S)-1-Pyrroline-5-carboxylate + NADPH + H+ (R01251, EC 1.5.1.2). Catalysed by pyrroline-5-carboxylate reductase: SCAB_39221.

Arginine biosynthesis, ornithine => arginine (module M00844, complete in this genome):
(1) Carbamoyl phosphate + L-Ornithine => L-Citrulline. Carbamoyl phosphate + L-Ornithine <=> Orthophosphate + L-Citrulline (R01398, EC 2.1.3.3). Catalysed by ornithine carbamoyltransferase: arcB (SCAB_23141).
(2) L-Citrulline + L-Aspartate => N-(L-Arginino)succinate. ATP + L-Citrulline + L-Aspartate <=> AMP + Diphosphate + N-(L-Arginino)succinate (R01954, EC 6.3.4.5). Catalysed by argininosuccinate synthase: argG (SCAB_44121).
(3) N-(L-Arginino)succinate => L-Arginine + Fumarate. N-(L-Arginino)succinate <=> Fumarate + L-Arginine (R01086, EC 4.3.2.1). Catalysed by argininosuccinate lyase: argH (SCAB_74301).

Cysteine biosynthesis, homocysteine + serine => cysteine (module M00338, complete in this genome):
(1) L-Serine + L-Homocysteine => L-Cystathionine. L-Serine + L-Homocysteine <=> L-Cystathionine + H2O (R01290, EC 4.2.1.22). Catalysed by cystathionine beta-synthase: SCAB_5301, SCAB_54591.
(2) L-Cystathionine => L-Cysteine. L-Cystathionine + H2O <=> L-Cysteine + Ammonia + 2-Oxobutanoate (R01001, EC 4.4.1.1). Catalysed by cystathionine gamma-lyase: cysA (SCAB_46251).

Methionine biosynthesis, aspartate => homoserine => methionine (module M00017, partly present):
(1) L-Aspartate => 4-Phospho-L-aspartate. Reaction R00480 (lysC), as in step 1 of module M00016.
(2) 4-Phospho-L-aspartate => L-Aspartate 4-semialdehyde. Reaction R02291 (asd1), as in step 2 of module M00016.
(3) L-Aspartate 4-semialdehyde => L-Homoserine. Reaction R01773 (thrA, SCAB_3841), as in step 3 of module M00018. Alternatively: Reaction R01775 (thrA, SCAB_3841), as in step 3 of module M00018.
(4) L-Homoserine => O-Succinyl-L-homoserine. Succinyl-CoA + L-Homoserine <=> CoA + O-Succinyl-L-homoserine (R01777, EC 2.3.1.46). Catalysed by homoserine O-acetyltransferase/O-succinyltransferase: metA (SCAB_86761).
(5) O-Succinyl-L-homoserine => L-Cystathionine. O-Succinyl-L-homoserine + L-Cysteine <=> L-Cystathionine + Succinate (R03260, EC 2.5.1.48). Catalysed by cystathionine gamma-synthase: metB (SCAB_34371).
(6) From the product of step 3: L-Homoserine => O-Phospho-L-homoserine. Reaction R01771 (thrB), as in step 4 of module M00018.
(7) O-Phospho-L-homoserine => L-Cystathionine. Reaction R13363. No gene is listed for this step.
(8) L-Cystathionine => L-Homocysteine. Reaction R01286. No gene is listed for this step.
(9) L-Homocysteine => L-Methionine. 5-Methyltetrahydrofolate + L-Homocysteine <=> Tetrahydrofolate + L-Methionine (R00946, EC 2.1.1.13). Catalysed by 5-methyltetrahydrofolate--homocysteine methyltransferase: metH (SCAB_73321).

Shikimate pathway, phosphoenolpyruvate + erythrose-4P => chorismate (module M00022, partly present):
(1) Phosphoenolpyruvate + D-Erythrose 4-phosphate => 2-Dehydro-3-deoxy-D-arabino-heptonate 7-phosphate. Phosphoenolpyruvate + D-Erythrose 4-phosphate + H2O <=> 2-Dehydro-3-deoxy-D-arabino-heptonate 7-phosphate + Orthophosphate (R01826, EC 2.5.1.54). Catalysed by 3-deoxy-7-phosphoheptulonate synthase: SCAB_12021, SCAB_1981, aroH (SCAB_67661).
(2) 2-Dehydro-3-deoxy-D-arabino-heptonate 7-phosphate => 3-Dehydroquinate. 2-Dehydro-3-deoxy-D-arabino-heptonate 7-phosphate <=> 3-Dehydroquinate + Orthophosphate (R03083, EC 4.2.3.4). Catalysed by 3-dehydroquinate synthase: aroB (SCAB_75121).
(3) 3-Dehydroquinate => 3-Dehydroshikimate. 3-Dehydroquinate <=> 3-Dehydroshikimate + H2O (R03084, EC 4.2.1.10). Catalysed by 3-dehydroquinate dehydratase II: aroQ (SCAB_69501).
(4) 3-Dehydroshikimate => Shikimate. Reaction R02413. No gene is listed for this step.
(5) Shikimate => Shikimate 3-phosphate. ATP + Shikimate <=> ADP + Shikimate 3-phosphate (R02412, EC 2.7.1.71). Catalysed by shikimate kinase: aroK (SCAB_75111).
(6) Shikimate 3-phosphate => 5-O-(1-Carboxyvinyl)-3-phosphoshikimate. Phosphoenolpyruvate + Shikimate 3-phosphate <=> Orthophosphate + 5-O-(1-Carboxyvinyl)-3-phosphoshikimate (R03460, EC 2.5.1.19). Catalysed by 3-phosphoshikimate 1-carboxyvinyltransferase: aroA2 (SCAB_30421).
(7) 5-O-(1-Carboxyvinyl)-3-phosphoshikimate => Chorismate. 5-O-(1-Carboxyvinyl)-3-phosphoshikimate <=> Chorismate + Orthophosphate (R01714, EC 4.2.3.5). Catalysed by chorismate synthase: aroC (SCAB_75101).

Tryptophan biosynthesis, chorismate => tryptophan (module M00023, partly present):
(1) Chorismate => Anthranilate. Chorismate + Ammonia <=> Anthranilate + Pyruvate + H2O (R00985, EC 4.1.3.27). Catalysed by anthranilate synthase component I: trpE3 (SCAB_68451). Alternatively: Chorismate + L-Glutamine <=> Anthranilate + Pyruvate + L-Glutamate (R00986, EC 4.1.3.27). Catalysed by anthranilate synthase component I: trpE3.
(2) Anthranilate => N-(5-Phospho-D-ribosyl)anthranilate. N-(5-Phospho-D-ribosyl)anthranilate + Diphosphate <=> Anthranilate + 5-Phospho-alpha-D-ribose 1-diphosphate (R01073, EC 2.4.2.18). Catalysed by anthranilate phosphoribosyltransferase: trpD1 (SCAB_67381).
(3) N-(5-Phospho-D-ribosyl)anthranilate <=> 1-(2-Carboxyphenylamino)-1-deoxy-D-ribulose 5-phosphate (R03509, EC 5.3.1.24). Catalysed by phosphoribosylanthranilate isomerase: trpF (SCAB_81741); phosphoribosyl isomerase A: priA.
(4) 1-(2-Carboxyphenylamino)-1-deoxy-D-ribulose 5-phosphate => Indoleglycerol phosphate. 1-(2-Carboxyphenylamino)-1-deoxy-D-ribulose 5-phosphate <=> Indoleglycerol phosphate + CO2 + H2O (R03508, EC 4.1.1.48). Catalysed by indole-3-glycerol phosphate synthase: trpC1 (SCAB_68491).
(5) Indoleglycerol phosphate => L-Tryptophan. L-Serine + Indoleglycerol phosphate <=> L-Tryptophan + D-Glyceraldehyde 3-phosphate + H2O (R02722, EC 4.2.1.20). Catalysed by tryptophan synthase alpha chain: trpA (SCAB_68511); tryptophan synthase beta chain: trpB (SCAB_68501).

Phenylalanine biosynthesis, chorismate => phenylpyruvate => phenylalanine (module M00024, partly present):
(1) Chorismate <=> Prephenate (R01715, EC 5.4.99.5). Catalysed by chorismate mutase: SCAB_68771; chorismate mutase: SCAB_36061, aroQ (SCAB_58971); chorismate mutase: SCAB_71941.
(2) Prephenate => Phenylpyruvate. Prephenate <=> Phenylpyruvate + H2O + CO2 (R01373, EC 4.2.1.51). Catalysed by prephenate dehydratase: SCAB_46571.
(3) Phenylpyruvate => L-Phenylalanine. L-Phenylalanine + 2-Oxoglutarate <=> Phenylpyruvate + L-Glutamate (R00694, EC 2.6.1.1, 2.6.1.9). Catalysed by aspartate aminotransferase: aspC (SCAB_37271); histidinol-phosphate aminotransferase: SCAB_46391, hisC, SCAB_70801, hisC2.

Tyrosine biosynthesis, chorismate => HPP => tyrosine (module M00025, partly present):
(1) Chorismate => Prephenate. Reaction R01715 (SCAB_68771, SCAB_36061, aroQ, SCAB_71941), as in step 1 of module M00024.
(2) Prephenate => 3-(4-Hydroxyphenyl)pyruvate. Prephenate + NAD+ <=> 3-(4-Hydroxyphenyl)pyruvate + CO2 + NADH + H+ (R01728, EC 1.3.1.12). Catalysed by prephenate dehydrogenase: SCAB_71951.
(3) 3-(4-Hydroxyphenyl)pyruvate => L-Tyrosine. L-Tyrosine + 2-Oxoglutarate <=> 3-(4-Hydroxyphenyl)pyruvate + L-Glutamate (R00734, EC 2.6.1.1, 2.6.1.9). Catalysed by aspartate aminotransferase: aspC; histidinol-phosphate aminotransferase: SCAB_46391, hisC, SCAB_70801, hisC2.

Isoleucine biosynthesis, pyruvate => 2-oxobutanoate (module M00535, partly present):
(1) Pyruvate => (R)-2-Methylmalate. Reaction R07399. No gene is listed for this step.
(2) (R)-2-Methylmalate => 2-Methylmaleate. (R)-2-Methylmalate <=> 2-Methylmaleate + H2O (R03896, EC 4.2.1.35). Catalysed by 3-isopropylmalate/(R)-2-methylmalate dehydratase large subunit: leuC (SCAB_26611); 3-isopropylmalate/(R)-2-methylmalate dehydratase small subunit: leuD (SCAB_26601).
(3) 2-Methylmaleate => D-erythro-3-Methylmalate. 2-Methylmaleate + H2O <=> D-erythro-3-Methylmalate (R03898, EC 4.2.1.35). Catalysed by 3-isopropylmalate/(R)-2-methylmalate dehydratase large subunit: leuC; 3-isopropylmalate/(R)-2-methylmalate dehydratase small subunit: leuD.
(4) D-erythro-3-Methylmalate => 2-Oxobutanoate. 2-Oxobutanoate + CO2 + NADH + H+ <=> D-erythro-3-Methylmalate + NAD+ (R00994, EC 1.1.1.85). Catalysed by 3-isopropylmalate dehydrogenase: leuB (SCAB_26951), SCAB_3581.

Formaldehyde assimilation, ribulose monophosphate pathway (module M00345, partly present):
(1) D-Ribulose 5-phosphate + Formaldehyde <=> D-arabino-Hex-3-ulose 6-phosphate. Reaction R05338. No gene is listed for this step.
(2) D-arabino-Hex-3-ulose 6-phosphate <=> D-Fructose 6-phosphate. Reaction R05339. No gene is listed for this step.
(3) D-Fructose 6-phosphate <=> D-Fructose 1,6-bisphosphate. ATP + D-Fructose 6-phosphate <=> ADP + D-Fructose 1,6-bisphosphate (R00756, EC 2.7.1.11). Catalysed by ATP-dependent phosphofructokinase / diphosphate-dependent phosphofructokinase: pfkA2 (SCAB_28201), pfkA1 (SCAB_67621), pfkA3 (SCAB_78581).
(4) D-Fructose 1,6-bisphosphate <=> D-Glyceraldehyde 3-phosphate. D-Fructose 1,6-bisphosphate <=> Glycerone phosphate + D-Glyceraldehyde 3-phosphate (R01068, EC 4.1.2.13). Catalysed by fructose-bisphosphate aldolase, class II: fba (SCAB_42161), agaY (SCAB_82891).

Further reactions:
* N-Acetyl-L-citrulline => L-Citrulline. N-Acetyl-L-citrulline + H2O <=> Acetate + L-Citrulline (R09107, EC 3.5.1.16). Catalysed by acetylornithine deacetylase: SCAB_3091.
* L-Threonine => 2-Oxobutanoate. L-Threonine <=> 2-Oxobutanoate + Ammonia (R00996, EC 4.3.1.19). Catalysed by threonine dehydratase: SCAB_34331, SCAB_8031, SCAB_89841.
* L-Methionine => S-Adenosyl-L-methionine. Orthophosphate + Diphosphate + S-Adenosyl-L-methionine <=> ATP + L-Methionine + H2O (R00177, EC 2.5.1.6). Catalysed by S-adenosylmethionine synthetase: metK (SCAB_75311).
* S-Adenosyl-L-homocysteine => S-Ribosyl-L-homocysteine. S-Adenosyl-L-homocysteine + H2O <=> S-Ribosyl-L-homocysteine + Adenine (R00194, EC 3.2.2.9). Catalysed by adenosylhomocysteine nucleosidase: SCAB_28111, SCAB_28171.
* L-Arogenate => L-Phenylalanine. L-Arogenate <=> L-Phenylalanine + H2O + CO2 (R00691, EC 4.2.1.51). Catalysed by prephenate dehydratase: SCAB_46571.
* O-Acetyl-L-serine + Hydrogen sulfide => L-Cysteine. O-Acetyl-L-serine + Hydrogen sulfide <=> L-Cysteine + Acetate (R00897, EC 2.5.1.47). Catalysed by cysteine synthase: SCAB_82971.
* D-Ribose 5-phosphate => 5-Phospho-alpha-D-ribose 1-diphosphate. ATP + D-Ribose 5-phosphate <=> AMP + 5-Phospho-alpha-D-ribose 1-diphosphate (R01049, EC 2.7.6.1). Catalysed by ribose-phosphate pyrophosphokinase: prsA2 (SCAB_54161), prsA (SCAB_9171).
* N6-(L-1,3-Dicarboxypropyl)-L-lysine => L-Lysine. N6-(L-1,3-Dicarboxypropyl)-L-lysine + NAD+ + H2O <=> L-Lysine + 2-Oxoglutarate + NADH + H+ (R00715, EC 1.5.1.7). Catalysed by saccharopine dehydrogenase (NAD+, L-lysine forming): SCAB_15871.
* L-Aspartate 4-semialdehyde => L-2,4-Diaminobutanoate. L-Glutamate + L-Aspartate 4-semialdehyde <=> 2-Oxoglutarate + L-2,4-Diaminobutanoate (R06977, EC 2.6.1.76). Catalysed by diaminobutyrate-2-oxoglutarate transaminase: SCAB_0771, sidA (SCAB_24691), SCAB_3351, ectB (SCAB_70731).
* Pyruvate => Oxaloacetate. ATP + Pyruvate + HCO3- <=> ADP + Orthophosphate + Oxaloacetate (R00344, EC 6.4.1.1). Catalysed by pyruvate carboxylase: SCAB_81861.
* 3-Methyl-2-oxobutanoic acid => alpha-Isopropylmalate. alpha-Isopropylmalate + CoA <=> Acetyl-CoA + 3-Methyl-2-oxobutanoic acid + H2O (R01213, EC 2.3.3.13). Catalysed by 2-isopropylmalate synthase: SCAB_26871, leuA (SCAB_61851).
* alpha-Isopropylmalate => (2R,3S)-3-Isopropylmalate. (2R,3S)-3-Isopropylmalate <=> alpha-Isopropylmalate (R10170, EC 4.2.1.33). Catalysed by 3-isopropylmalate/(R)-2-methylmalate dehydratase large subunit: leuC; 3-isopropylmalate/(R)-2-methylmalate dehydratase small subunit: leuD.
* (2R,3S)-3-Isopropylmalate => 4-Methyl-2-oxopentanoate. (2R,3S)-3-Isopropylmalate + NAD+ <=> 4-Methyl-2-oxopentanoate + CO2 + NADH + H+ (R10052, EC 1.1.1.85). Catalysed by 3-isopropylmalate dehydrogenase: leuB, SCAB_3581.
* L-Aspartate <=> Oxaloacetate. L-Aspartate + 2-Oxoglutarate <=> Oxaloacetate + L-Glutamate (R00355, EC 2.6.1.1). Catalysed by aspartate aminotransferase: aspC.
* L-Aspartate => L-Asparagine. ATP + L-Aspartate + L-Glutamine + H2O <=> AMP + Diphosphate + L-Asparagine + L-Glutamate (R00578, EC 6.3.5.4). Catalysed by asparagine synthase (glutamine-hydrolysing): SCAB_23391, SCAB_6701.
* L-Glutamate => L-Glutamine. ATP + L-Glutamate + Ammonia <=> ADP + Orthophosphate + L-Glutamine (R00253, EC 6.3.1.2). Catalysed by glutamine synthetase: SCAB_21581, SCAB_66491, glnII (SCAB_66791), glnA (SCAB_66881), SCAB_73851, SCAB_9661.
* L-Glutamine => L-Glutamate. 2 L-Glutamate + NADP+ <=> L-Glutamine + 2-Oxoglutarate + NADPH + H+ (R00114, EC 1.4.1.13). Catalysed by glutamate synthase (NADPH) large chain: gltB (SCAB_68611); glutamate synthase (NADPH) small chain: gltD (SCAB_68621), SCAB_69311.
* L-Threonine <=> Glycine. L-Threonine <=> Glycine + Acetaldehyde (R00751, EC 4.1.2.48). Catalysed by threonine aldolase: SCAB_82611.
* Glycine <=> L-Serine. 5,10-Methylenetetrahydrofolate + Glycine + H2O <=> Tetrahydrofolate + L-Serine (R00945, EC 2.1.2.1). Catalysed by glycine hydroxymethyltransferase: glyA2 (SCAB_27491), glyA3 (SCAB_28851), glyA1 (SCAB_35641), glyA (SCAB_6851).
* L-Serine => Pyruvate. L-Serine <=> Pyruvate + Ammonia (R00220, EC 4.3.1.17, 4.3.1.19). Catalysed by L-serine dehydratase: sdaA (SCAB_27501), sdaA (SCAB_6841); threonine dehydratase: SCAB_34331, SCAB_8031, SCAB_89841.
* 2-Oxoglutarate <=> L-Glutamate. L-Alanine + 2-Oxoglutarate <=> Pyruvate + L-Glutamate (R00258, EC 2.6.1.2). Catalysed by alanine-synthesizing transaminase: SCAB_18441, SCAB_33991.
* (S)-1-Pyrroline-5-carboxylate => L-Proline. L-Proline + NAD+ <=> (S)-1-Pyrroline-5-carboxylate + NADH + H+ (R01248, EC 1.5.1.2). Catalysed by pyrroline-5-carboxylate reductase: SCAB_39221.
* O-Phospho-L-serine => L-Cysteine. O-Phospho-L-serine + Hydrogen sulfide <=> L-Cysteine + Orthophosphate (R07274, EC 2.5.1.47). Catalysed by cysteine synthase: SCAB_82971.
* L-Histidinol => L-Histidine. L-Histidinol + 2 NAD+ + H2O <=> L-Histidine + 2 NADH + 2 H+ (R01158, EC 1.1.1.23). Catalysed by histidinol dehydrogenase: hisD.
* L-Leucine <=> 4-Methyl-2-oxopentanoate. L-Leucine + 2-Oxoglutarate <=> 4-Methyl-2-oxopentanoate + L-Glutamate (R01090, EC 2.6.1.42). Catalysed by branched-chain amino acid aminotransferase: SCAB_26941, SCAB_74561.

Modules complete in this genome:
* Valine/isoleucine biosynthesis, pyruvate => valine / 2-oxobutanoate => isoleucine (M00019)
* Serine biosynthesis, glycerate-3P => serine (M00020)
* Histidine biosynthesis, PRPP => histidine (M00026)
* Ornithine biosynthesis, glutamate => ornithine (M00028)
* Ectoine biosynthesis, aspartate => ectoine (M00033)
* Cysteine biosynthesis, homocysteine + serine => cysteine (M00338)
* Citrate cycle, first carbon oxidation, oxaloacetate => 2-oxoglutarate (M00010)
* Glycolysis, core module involving three-carbon compounds (M00002)
* PRPP biosynthesis, ribose-5P => PRPP (M00005)
* Pentose phosphate pathway, non-oxidative phase, fructose-6P => ribose-5P (M00007)
* Proline biosynthesis, glutamate => proline (M00015)
* Lysine biosynthesis, succinyl-DAP pathway, aspartate => lysine (M00016)
* Threonine biosynthesis, aspartate => homoserine => threonine (M00018)
* Isoleucine biosynthesis, threonine => 2-oxobutanoate => isoleucine (M00570)
* Leucine biosynthesis, 2-oxoisovalerate => 2-oxoisocaproate (M00432)
* Arginine biosynthesis, ornithine => arginine (M00844)
